Biosynthesis of secondary metabolites - Helicobacter pylori OK113 (part 1 of 2)
KEGG pathway hpyo01110
Organism: Helicobacter pylori OK113 (Prokaryotes > Bacteria > Campylobacterota > Helicobacter)
Derived from the reference map by orthology, which does not show that the pathway is active here.
Class: Pathway map

Heme biosynthesis, plants and bacteria, glutamate => heme (module M00121, complete in this genome):
Step 1: L-Glutamate <=> L-Glutamyl-tRNA(Glu). tRNA(Glu) + L-Glutamate + ATP <=> L-Glutamyl-tRNA(Glu) + Diphosphate + AMP (R05578, EC 6.1.1.17). Catalysed by glutamyl-tRNA synthetase: gltX (HPOK113_0461).
Step 2: L-Glutamyl-tRNA(Glu) <=> (S)-4-Amino-5-oxopentanoate. L-Glutamyl-tRNA(Glu) + NADPH + H+ <=> (S)-4-Amino-5-oxopentanoate + tRNA(Glu) + NADP+ (R04109, EC 1.2.1.70). Catalysed by glutamyl-tRNA reductase: hemA (HPOK113_0249).
Step 3: (S)-4-Amino-5-oxopentanoate <=> 5-Aminolevulinate. 5-Aminolevulinate <=> (S)-4-Amino-5-oxopentanoate (R02272, EC 5.4.3.8). Catalysed by glutamate-1-semialdehyde 2,1-aminomutase: hemL (HPOK113_0315).
Step 4: 5-Aminolevulinate <=> Porphobilinogen. 2 5-Aminolevulinate <=> Porphobilinogen + 2 H2O (R00036, EC 4.2.1.24). Catalysed by porphobilinogen synthase: hemB (HPOK113_0170).
Step 5: Porphobilinogen <=> Hydroxymethylbilane. 4 Porphobilinogen + H2O <=> Hydroxymethylbilane + 4 Ammonia (R00084, EC 2.5.1.61). Catalysed by hydroxymethylbilane synthase: hemC (HPOK113_0247).
Step 6: Hydroxymethylbilane <=> Uroporphyrinogen III. Hydroxymethylbilane <=> Uroporphyrinogen III + H2O (R03165, EC 4.2.1.75). Catalysed by uroporphyrinogen-III synthase: hemD (HPOK113_1180).
Step 7: Uroporphyrinogen III <=> Coproporphyrinogen III. Uroporphyrinogen III <=> Coproporphyrinogen III + 4 CO2 (R03197, EC 4.1.1.37). Catalysed by uroporphyrinogen decarboxylase: hemE (HPOK113_0621).
Step 8: Coproporphyrinogen III <=> Protoporphyrinogen IX. Coproporphyrinogen III + 2 S-Adenosyl-L-methionine <=> Protoporphyrinogen IX + 2 CO2 + 2 L-Methionine + 2 5'-Deoxyadenosine (R06895, EC 1.3.98.3). Catalysed by oxygen-independent coproporphyrinogen III oxidase: hemN_1 (HPOK113_0679).
Step 9: Protoporphyrinogen IX => Protoporphyrin. Protoporphyrinogen IX + 3 Acceptor <=> Protoporphyrin + 3 Reduced acceptor (R12605, EC 1.3.99.-). Catalysed by protoporphyrinogen IX oxidase: HPOK113_1397.
Step 10: Protoporphyrin <=> Heme. Protoporphyrin + Fe2+ <=> Heme + 2 H+ (R00310, EC 4.98.1.1). Catalysed by protoporphyrin/coproporphyrin ferrochelatase: hemH (HPOK113_1039).

Shikimate pathway, phosphoenolpyruvate + erythrose-4P => chorismate (module M00022, complete in this genome):
Step 1: Phosphoenolpyruvate + D-Erythrose 4-phosphate <=> 2-Dehydro-3-deoxy-D-arabino-heptonate 7-phosphate. Phosphoenolpyruvate + D-Erythrose 4-phosphate + H2O <=> 2-Dehydro-3-deoxy-D-arabino-heptonate 7-phosphate + Orthophosphate (R01826, EC 2.5.1.54). Catalysed by 3-deoxy-7-phosphoheptulonate synthase: aroF (HPOK113_0142).
Step 2: 2-Dehydro-3-deoxy-D-arabino-heptonate 7-phosphate <=> 3-Dehydroquinate. 2-Dehydro-3-deoxy-D-arabino-heptonate 7-phosphate <=> 3-Dehydroquinate + Orthophosphate (R03083, EC 4.2.3.4). Catalysed by 3-dehydroquinate synthase: aroB (HPOK113_0292).
Step 3: 3-Dehydroquinate <=> 3-Dehydroshikimate. 3-Dehydroquinate <=> 3-Dehydroshikimate + H2O (R03084, EC 4.2.1.10). Catalysed by 3-dehydroquinate dehydratase II: aroD (HPOK113_0416).
Step 4: 3-Dehydroshikimate <=> Shikimate. Shikimate + NADP+ <=> 3-Dehydroshikimate + NADPH + H+ (R02413, EC 1.1.1.25). Catalysed by shikimate dehydrogenase: aroE (HPOK113_1204).
Step 5: Shikimate <=> Shikimate 3-phosphate. ATP + Shikimate <=> ADP + Shikimate 3-phosphate (R02412, EC 2.7.1.71). Catalysed by shikimate kinase: aroK (HPOK113_0165).
Step 6: Shikimate 3-phosphate <=> 5-O-(1-Carboxyvinyl)-3-phosphoshikimate. Phosphoenolpyruvate + Shikimate 3-phosphate <=> Orthophosphate + 5-O-(1-Carboxyvinyl)-3-phosphoshikimate (R03460, EC 2.5.1.19). Catalysed by 3-phosphoshikimate 1-carboxyvinyltransferase: aroA (HPOK113_1014).
Step 7: 5-O-(1-Carboxyvinyl)-3-phosphoshikimate <=> Chorismate. 5-O-(1-Carboxyvinyl)-3-phosphoshikimate <=> Chorismate + Orthophosphate (R01714, EC 4.2.3.5). Catalysed by chorismate synthase: aroC (HPOK113_0677).

Tryptophan biosynthesis, chorismate => tryptophan (module M00023, complete in this genome):
Step 1: Chorismate <=> Anthranilate. Chorismate + Ammonia <=> Anthranilate + Pyruvate + H2O (R00985, EC 4.1.3.27). Catalysed by anthranilate synthase component I: trpE (HPOK113_1237); anthranilate synthase component II: trpG (HPOK113_1236). Alternatively: Chorismate + L-Glutamine <=> Anthranilate + Pyruvate + L-Glutamate (R00986, EC 4.1.3.27). Catalysed by anthranilate synthase component I: trpE; anthranilate synthase component II: trpG.
Step 2: Anthranilate <=> N-(5-Phospho-D-ribosyl)anthranilate. N-(5-Phospho-D-ribosyl)anthranilate + Diphosphate <=> Anthranilate + 5-Phospho-alpha-D-ribose 1-diphosphate (R01073, EC 2.4.2.18). Catalysed by anthranilate phosphoribosyltransferase: trpD (HPOK113_1235).
Step 3: N-(5-Phospho-D-ribosyl)anthranilate <=> 1-(2-Carboxyphenylamino)-1-deoxy-D-ribulose 5-phosphate (R03509, EC 5.3.1.24). Catalysed by indole-3-glycerol phosphate synthase / phosphoribosylanthranilate isomerase: trpC (HPOK113_1234).
Step 4: 1-(2-Carboxyphenylamino)-1-deoxy-D-ribulose 5-phosphate <=> Indoleglycerol phosphate. 1-(2-Carboxyphenylamino)-1-deoxy-D-ribulose 5-phosphate <=> Indoleglycerol phosphate + CO2 + H2O (R03508, EC 4.1.1.48). Catalysed by indole-3-glycerol phosphate synthase: HPOK113_0285; indole-3-glycerol phosphate synthase / phosphoribosylanthranilate isomerase: trpC.
Step 5: Indoleglycerol phosphate <=> L-Tryptophan. L-Serine + Indoleglycerol phosphate <=> L-Tryptophan + D-Glyceraldehyde 3-phosphate + H2O (R02722, EC 4.2.1.20). Catalysed by tryptophan synthase alpha chain: trpA (HPOK113_1232); tryptophan synthase beta chain: trpB (HPOK113_1233).

Threonine biosynthesis, aspartate => homoserine => threonine (module M00018, complete in this genome):
Step 1: L-Aspartate <=> 4-Phospho-L-aspartate. ATP + L-Aspartate <=> ADP + 4-Phospho-L-aspartate (R00480, EC 2.7.2.4). Catalysed by aspartate kinase: lysC (HPOK113_1185).
Step 2: 4-Phospho-L-aspartate <=> L-Aspartate 4-semialdehyde. L-Aspartate 4-semialdehyde + Orthophosphate + NADP+ <=> 4-Phospho-L-aspartate + NADPH + H+ (R02291, EC 1.2.1.11). Catalysed by aspartate-semialdehyde dehydrogenase: asd (HPOK113_1147).
Step 3: L-Aspartate 4-semialdehyde <=> L-Homoserine. L-Homoserine + NAD+ <=> L-Aspartate 4-semialdehyde + NADH + H+ (R01773, EC 1.1.1.3). Catalysed by homoserine dehydrogenase: hom (HPOK113_0836). Alternatively: L-Homoserine + NADP+ <=> L-Aspartate 4-semialdehyde + NADPH + H+ (R01775, EC 1.1.1.3). Catalysed by homoserine dehydrogenase: hom.
Step 4: L-Homoserine <=> O-Phospho-L-homoserine. ATP + L-Homoserine <=> ADP + O-Phospho-L-homoserine (R01771, EC 2.7.1.39). Catalysed by homoserine kinase: thrB (HPOK113_0404).
Step 5: O-Phospho-L-homoserine <=> L-Threonine. O-Phospho-L-homoserine + H2O <=> L-Threonine + Orthophosphate (R01466, EC 4.2.3.1). Catalysed by threonine synthase: thrC (HPOK113_0110).

Cysteine biosynthesis, serine => cysteine (module M00021, complete in this genome):
Step 1: L-Serine <=> O-Acetyl-L-serine. L-Serine + Acetyl-CoA <=> O-Acetyl-L-serine + CoA (R00586, EC 2.3.1.30). Catalysed by serine O-acetyltransferase: cysE (HPOK113_1168).
Step 2: O-Acetyl-L-serine + Hydrogen sulfide <=> L-Cysteine. O-Acetyl-L-serine + Hydrogen sulfide <=> L-Cysteine + Acetate (R00897, EC 2.5.1.47). Catalysed by cysteine synthase: cysK (HPOK113_0119).

Riboflavin biosynthesis, plants and bacteria, GTP => riboflavin/FMN/FAD (module M00125, partly present):
Step 1: GTP <=> 2,5-Diamino-6-(5-phospho-D-ribosylamino)pyrimidin-4(3H)-one. GTP + 4 H2O <=> Formate + 2,5-Diamino-6-(5-phospho-D-ribosylamino)pyrimidin-4(3H)-one + 2 Orthophosphate (R00425, EC 3.5.4.25). Catalysed by GTP cyclohydrolase II: ribA (HPOK113_0814); 3,4-dihydroxy 2-butanone 4-phosphate synthase / GTP cyclohydrolase II: ribBA (HPOK113_0816).
Step 2: 2,5-Diamino-6-(5-phospho-D-ribosylamino)pyrimidin-4(3H)-one <=> 5-Amino-6-(5'-phosphoribosylamino)uracil. 2,5-Diamino-6-(5-phospho-D-ribosylamino)pyrimidin-4(3H)-one + H2O <=> 5-Amino-6-(5'-phosphoribosylamino)uracil + Ammonia (R03459, EC 3.5.4.26). Catalysed by diaminohydroxyphosphoribosylaminopyrimidine deaminase / 5-amino-6-(5-phosphoribosylamino)uracil reductase: ribD (HPOK113_1419).
Step 3: 5-Amino-6-(5'-phosphoribosylamino)uracil <=> 5-Amino-6-(5'-phospho-D-ribitylamino)uracil. 5-Amino-6-(5'-phospho-D-ribitylamino)uracil + NADP+ <=> 5-Amino-6-(5'-phosphoribosylamino)uracil + NADPH + H+ (R03458, EC 1.1.1.193). Catalysed by diaminohydroxyphosphoribosylaminopyrimidine deaminase / 5-amino-6-(5-phosphoribosylamino)uracil reductase: ribD.
Step 4: 5-Amino-6-(5'-phospho-D-ribitylamino)uracil <=> 5-Amino-6-(1-D-ribitylamino)uracil. Reaction R07280. No gene is listed for this step.
Step 5: New starting compound: D-Ribulose 5-phosphate <=> L-3,4-Dihydroxybutan-2-one 4-phosphate. D-Ribulose 5-phosphate <=> L-3,4-Dihydroxybutan-2-one 4-phosphate + Formate (R07281, EC 4.1.99.12). Catalysed by 3,4-dihydroxy 2-butanone 4-phosphate synthase / GTP cyclohydrolase II: ribBA.
Step 6: 5-Amino-6-(1-D-ribitylamino)uracil + L-3,4-Dihydroxybutan-2-one 4-phosphate <=> 6,7-Dimethyl-8-(D-ribityl)lumazine. 5-Amino-6-(1-D-ribitylamino)uracil + L-3,4-Dihydroxybutan-2-one 4-phosphate <=> 6,7-Dimethyl-8-(D-ribityl)lumazine + 2 H2O + Orthophosphate (R04457, EC 2.5.1.78). Catalysed by 6,7-dimethyl-8-ribityllumazine synthase: ribH (HPOK113_0002).
Step 7: 6,7-Dimethyl-8-(D-ribityl)lumazine <=> Riboflavin. 2 6,7-Dimethyl-8-(D-ribityl)lumazine <=> Riboflavin + 5-Amino-6-(1-D-ribitylamino)uracil (R00066, EC 2.5.1.9). Catalysed by riboflavin synthase: ribC (HPOK113_1509).
Step 8: Riboflavin <=> FMN. ATP + Riboflavin <=> ADP + FMN (R00549, EC 2.7.1.26). Catalysed by riboflavin kinase / FMN adenylyltransferase: ribF (HPOK113_0368).
Step 9: FMN <=> FAD. ATP + FMN <=> Diphosphate + FAD (R00161, EC 2.7.7.2). Catalysed by riboflavin kinase / FMN adenylyltransferase: ribF.

C5 isoprenoid biosynthesis, non-mevalonate pathway (module M00096, partly present):
Step 1: D-Glyceraldehyde 3-phosphate + Pyruvate <=> 1-Deoxy-D-xylulose 5-phosphate. Pyruvate + D-Glyceraldehyde 3-phosphate <=> 1-Deoxy-D-xylulose 5-phosphate + CO2 (R05636, EC 2.2.1.7). Catalysed by 1-deoxy-D-xylulose-5-phosphate synthase: dxs (HPOK113_0358).
Step 2: 1-Deoxy-D-xylulose 5-phosphate <=> 2-C-Methyl-D-erythritol 4-phosphate. 2-C-Methyl-D-erythritol 4-phosphate + NADP+ <=> 1-Deoxy-D-xylulose 5-phosphate + NADPH + H+ (R05688, EC 1.1.1.267). Catalysed by 1-deoxy-D-xylulose-5-phosphate reductoisomerase: dxr (HPOK113_0227).
Step 3: 2-C-Methyl-D-erythritol 4-phosphate <=> 4-(Cytidine 5'-diphospho)-2-C-methyl-D-erythritol. 2-C-Methyl-D-erythritol 4-phosphate + CTP <=> 4-(Cytidine 5'-diphospho)-2-C-methyl-D-erythritol + Diphosphate (R05633, EC 2.7.7.60). Catalysed by 2-C-methyl-D-erythritol 4-phosphate cytidylyltransferase / 2-C-methyl-D-erythritol 2,4-cyclodiphosphate synthase: ispDF (HPOK113_0435).
Step 4: 4-(Cytidine 5'-diphospho)-2-C-methyl-D-erythritol <=> 2-Phospho-4-(cytidine 5'-diphospho)-2-C-methyl-D-erythritol. 4-(Cytidine 5'-diphospho)-2-C-methyl-D-erythritol + ATP <=> 2-Phospho-4-(cytidine 5'-diphospho)-2-C-methyl-D-erythritol + ADP (R05634, EC 2.7.1.148). Catalysed by 4-diphosphocytidyl-2-C-methyl-D-erythritol kinase: HPOK113_1356.
Step 5: 2-Phospho-4-(cytidine 5'-diphospho)-2-C-methyl-D-erythritol <=> 2-C-Methyl-D-erythritol 2,4-cyclodiphosphate. 2-Phospho-4-(cytidine 5'-diphospho)-2-C-methyl-D-erythritol <=> 2-C-Methyl-D-erythritol 2,4-cyclodiphosphate + CMP (R05637, EC 4.6.1.12). Catalysed by 2-C-methyl-D-erythritol 4-phosphate cytidylyltransferase / 2-C-methyl-D-erythritol 2,4-cyclodiphosphate synthase: ispDF.
Step 6: 2-C-Methyl-D-erythritol 2,4-cyclodiphosphate <=> 1-Hydroxy-2-methyl-2-butenyl 4-diphosphate. 2-C-Methyl-D-erythritol 2,4-cyclodiphosphate + 2 Reduced ferredoxin <=> 1-Hydroxy-2-methyl-2-butenyl 4-diphosphate + H2O + 2 Oxidized ferredoxin (R08689, EC 1.17.7.1). Catalysed by (E)-4-hydroxy-3-methylbut-2-enyl-diphosphate synthase: ispG (HPOK113_0641). Alternatively: 1-Hydroxy-2-methyl-2-butenyl 4-diphosphate + H2O + Oxidized flavodoxin <=> 2-C-Methyl-D-erythritol 2,4-cyclodiphosphate + Reduced flavodoxin (R10859, EC 1.17.7.3). Catalysed by (E)-4-hydroxy-3-methylbut-2-enyl-diphosphate synthase: ispG.
Step 7: 1-Hydroxy-2-methyl-2-butenyl 4-diphosphate <=> Isopentenyl diphosphate. 1-Hydroxy-2-methyl-2-butenyl 4-diphosphate + 2 Reduced ferredoxin + 2 H+ <=> Isopentenyl diphosphate + 2 Oxidized ferredoxin + H2O (R05884, EC 1.17.7.4). Catalysed by 4-hydroxy-3-methylbut-2-en-1-yl diphosphate reductase: ispH (HPOK113_1015).
Step 8: Isopentenyl diphosphate <=> Dimethylallyl diphosphate. Reaction R01123. No gene is listed for this step.

Lysine biosynthesis, DAP aminotransferase pathway, aspartate => lysine (module M00527, partly present):
Step 1: L-Aspartate <=> 4-Phospho-L-aspartate. Reaction R00480 (lysC), as in step 1 of module M00018.
Step 2: 4-Phospho-L-aspartate <=> L-Aspartate 4-semialdehyde. Reaction R02291 (asd), as in step 2 of module M00018.
Step 3: L-Aspartate 4-semialdehyde <=> (2S,4S)-4-Hydroxy-2,3,4,5-tetrahydrodipicolinate. L-Aspartate 4-semialdehyde + Pyruvate <=> (2S,4S)-4-Hydroxy-2,3,4,5-tetrahydrodipicolinate + H2O (R10147, EC 4.3.3.7). Catalysed by 4-hydroxy-tetrahydrodipicolinate synthase: dapA (HPOK113_0441).
Step 4: (2S,4S)-4-Hydroxy-2,3,4,5-tetrahydrodipicolinate <=> 2,3,4,5-Tetrahydrodipicolinate. 2,3,4,5-Tetrahydrodipicolinate + NAD+ + H2O <=> (2S,4S)-4-Hydroxy-2,3,4,5-tetrahydrodipicolinate + NADH + H+ (R04198, EC 1.17.1.8). Catalysed by 4-hydroxy-tetrahydrodipicolinate reductase: dapB (HPOK113_0492). Alternatively: 2,3,4,5-Tetrahydrodipicolinate + NADP+ + H2O <=> (2S,4S)-4-Hydroxy-2,3,4,5-tetrahydrodipicolinate + NADPH + H+ (R04199, EC 1.17.1.8). Catalysed by 4-hydroxy-tetrahydrodipicolinate reductase: dapB.
Step 5: 2,3,4,5-Tetrahydrodipicolinate <=> LL-2,6-Diaminoheptanedioate. Reaction R07613. No gene is listed for this step.
Step 6: LL-2,6-Diaminoheptanedioate <=> meso-2,6-Diaminoheptanedioate (R02735, EC 5.1.1.7). Catalysed by diaminopimelate epimerase: dapF (HPOK113_0582).
Step 7: meso-2,6-Diaminoheptanedioate <=> L-Lysine. meso-2,6-Diaminoheptanedioate <=> L-Lysine + CO2 (R00451, EC 4.1.1.20). Catalysed by diaminopimelate decarboxylase: lysA (HPOK113_0299).

Valine/isoleucine biosynthesis, pyruvate => valine / 2-oxobutanoate => isoleucine (module M00019, partly present):
Step 1: Pyruvate <=> (S)-2-Acetolactate. Reaction R00226. No gene is listed for this step.
Step 2: (S)-2-Acetolactate <=> 3-Hydroxy-3-methyl-2-oxobutanoic acid (R05071, EC 1.1.1.86). Catalysed by ketol-acid reductoisomerase: ilvC (HPOK113_0338).
Step 3: 3-Hydroxy-3-methyl-2-oxobutanoic acid <=> (R)-2,3-Dihydroxy-3-methylbutanoate. (R)-2,3-Dihydroxy-3-methylbutanoate + NADP+ <=> 3-Hydroxy-3-methyl-2-oxobutanoic acid + NADPH + H+ (R04440, EC 1.1.1.86). Catalysed by ketol-acid reductoisomerase: ilvC.
- Alternative to steps 2-3: (S)-2-Acetolactate => (R)-2,3-Dihydroxy-3-methylbutanoate. (R)-2,3-Dihydroxy-3-methylbutanoate + NADP+ <=> (S)-2-Acetolactate + NADPH + H+ (R04439, EC 1.1.1.86). Catalysed by ketol-acid reductoisomerase: ilvC.
Step 4: (R)-2,3-Dihydroxy-3-methylbutanoate <=> 3-Methyl-2-oxobutanoic acid. Reaction R04441. No gene is listed for this step.
Step 5: 3-Methyl-2-oxobutanoic acid <=> L-Valine. L-Valine + 2-Oxoglutarate <=> 3-Methyl-2-oxobutanoic acid + L-Glutamate (R01214, EC 2.6.1.42). Catalysed by branched-chain amino acid aminotransferase: ilvE (HPOK113_1381).
Step 6: New starting compound: 2-Oxobutanoate <=> (S)-2-Aceto-2-hydroxybutanoate. Reaction R08648. No gene is listed for this step.
Step 7: (S)-2-Aceto-2-hydroxybutanoate <=> (R)-3-Hydroxy-3-methyl-2-oxopentanoate (R05069, EC 1.1.1.86). Catalysed by ketol-acid reductoisomerase: ilvC.
Step 8: (R)-3-Hydroxy-3-methyl-2-oxopentanoate <=> (R)-2,3-Dihydroxy-3-methylpentanoate. (R)-2,3-Dihydroxy-3-methylpentanoate + NADP+ <=> (R)-3-Hydroxy-3-methyl-2-oxopentanoate + NADPH + H+ (R05068, EC 1.1.1.86). Catalysed by ketol-acid reductoisomerase: ilvC.
Step 9: (R)-2,3-Dihydroxy-3-methylpentanoate <=> (S)-3-Methyl-2-oxopentanoic acid. Reaction R05070. No gene is listed for this step.
Step 10: (S)-3-Methyl-2-oxopentanoic acid <=> L-Isoleucine. L-Isoleucine + 2-Oxoglutarate <=> (S)-3-Methyl-2-oxopentanoic acid + L-Glutamate (R02199, EC 2.6.1.42). Catalysed by branched-chain amino acid aminotransferase: ilvE.

Pantothenate biosynthesis, valine/L-aspartate => pantothenate (module M00119, partly present):
Step 1: L-Valine <=> 3-Methyl-2-oxobutanoic acid. Reaction R01214 (ilvE), as in step 5 of module M00019.
Step 2: 3-Methyl-2-oxobutanoic acid <=> 2-Dehydropantoate. 5,10-Methylenetetrahydrofolate + 3-Methyl-2-oxobutanoic acid + H2O <=> Tetrahydrofolate + 2-Dehydropantoate (R01226, EC 2.1.2.11). Catalysed by 3-methyl-2-oxobutanoate hydroxymethyltransferase: panB (HPOK113_0396).
Step 3: 2-Dehydropantoate <=> (R)-Pantoate. Reaction R02472. No gene is listed for this step.
Step 4: New starting compound: L-Aspartate <=> beta-Alanine. L-Aspartate <=> beta-Alanine + CO2 (R00489, EC 4.1.1.11). Catalysed by aspartate 1-decarboxylase: panD (HPOK113_1306).
Step 5: (R)-Pantoate + beta-Alanine <=> Pantothenate. ATP + (R)-Pantoate + beta-Alanine <=> AMP + Diphosphate + Pantothenate (R02473, EC 6.3.2.1). Catalysed by pantoate--beta-alanine ligase: panC (HPOK113_0006).

C10-C20 isoprenoid biosynthesis, bacteria (module M00364, partly present):
Step 1: Dimethylallyl diphosphate + Isopentenyl diphosphate <=> Geranyl diphosphate. Dimethylallyl diphosphate + Isopentenyl diphosphate <=> Diphosphate + Geranyl diphosphate (R01658, EC 2.5.1.1). Catalysed by farnesyl diphosphate synthase: ispA (HPOK113_0936).
Step 2: Geranyl diphosphate + Isopentenyl diphosphate <=> trans,trans-Farnesyl diphosphate. Geranyl diphosphate + Isopentenyl diphosphate <=> Diphosphate + trans,trans-Farnesyl diphosphate (R02003, EC 2.5.1.10). Catalysed by farnesyl diphosphate synthase: ispA.
Step 3: trans,trans-Farnesyl diphosphate + Isopentenyl diphosphate <=> Geranylgeranyl diphosphate. Reaction R02061. No gene is listed for this step.

Further reactions:
- Acetyl-CoA <=> Acetoacetyl-CoA. 2 Acetyl-CoA <=> CoA + Acetoacetyl-CoA (R00238, EC 2.3.1.9). Catalysed by acetyl-CoA C-acetyltransferase: thl (HPOK113_0702).
- trans-Anhydromevalonate 5-phosphate <=> Isopentenyl phosphate. trans-Anhydromevalonate 5-phosphate <=> Isopentenyl phosphate + CO2 (R12895, EC 4.1.1.126). Catalysed by flavin prenyltransferase: ubiD (HPOK113_1389).
- Glycolate + Oxygen <=> Glyoxylate + Hydrogen peroxide (R00475, EC 1.1.3.15). Catalysed by glycolate dehydrogenase FAD-linked subunit: glcD (HPOK113_0491).
- Hydrogen peroxide <=> Oxygen. 2 Hydrogen peroxide <=> Oxygen + 2 H2O (R00009, EC 1.11.1.6). Catalysed by catalase: HPOK113_0469, katA (HPOK113_0884).
- Glycine <=> L-Serine. 5,10-Methylenetetrahydrofolate + Glycine + H2O <=> Tetrahydrofolate + L-Serine (R00945, EC 2.1.2.1). Catalysed by glycine hydroxymethyltransferase: glyA (HPOK113_0191).
- Demethylmenaquinol <=> Menaquinol. Demethylmenaquinol + S-Adenosyl-L-methionine <=> Menaquinol + S-Adenosyl-L-homocysteine (R09736, EC 2.1.1.163). Catalysed by demethylmenaquinone methyltransferase / 2-methoxy-6-polyprenyl-1,4-benzoquinol methylase: ubiE (HPOK113_1396).
- 4-Hydroxybenzoate + all-trans-Polyprenyl diphosphate <=> 4-Hydroxy-3-polyprenylbenzoate. all-trans-Polyprenyl diphosphate + 4-Hydroxybenzoate <=> 4-Hydroxy-3-polyprenylbenzoate + Diphosphate (R05000, EC 2.5.1.39). Catalysed by 4-hydroxybenzoate polyprenyltransferase: ubiA (HPOK113_0038).
- 4-Hydroxy-3-polyprenylbenzoate <=> 2-Polyprenylphenol. 2-Polyprenylphenol + CO2 <=> 4-Hydroxy-3-polyprenylbenzoate (R04985, EC 4.1.1.98). Catalysed by 4-hydroxy-3-polyprenylbenzoate decarboxylase: yigC (HPOK113_1019); flavin prenyltransferase: ubiD.
- 2-Methoxy-6-all-trans-polyprenyl-1,4-benzoquinol <=> 5-Methoxy-2-methyl-3-(all-trans-polyprenyl)benzene-1,4-diol. S-Adenosyl-L-methionine + 2-Methoxy-6-all-trans-polyprenyl-1,4-benzoquinol <=> S-Adenosyl-L-homocysteine + 5-Methoxy-2-methyl-3-(all-trans-polyprenyl)benzene-1,4-diol (R09737, EC 2.1.1.201). Catalysed by demethylmenaquinone methyltransferase / 2-methoxy-6-polyprenyl-1,4-benzoquinol methylase: ubiE.
- D-Mannose 6-phosphate <=> D-Mannose 1-phosphate (R01818, EC 5.4.2.8). Catalysed by phosphomannomutase / phosphoglucomutase: algC (HPOK113_1230).
- D-Mannose 1-phosphate <=> GDP-mannose. GTP + D-Mannose 1-phosphate <=> Diphosphate + GDP-mannose (R00885, EC 2.7.7.13). Catalysed by mannose-1-phosphate guanylyltransferase: algA (HPOK113_1299).
- Anthraniloyl-CoA <=> 2-Methylquinolin-4-ol. Anthraniloyl-CoA + 2 Malonyl-CoA <=> 2-Methylquinolin-4-ol + 3 CO2 + 3 CoA (R12049, EC 2.3.1.-). Catalysed by acyl carrier protein: acpP (HPOK113_0576).
- Indoleglycerol phosphate <=> Indole. Indoleglycerol phosphate <=> Indole + D-Glyceraldehyde 3-phosphate (R02340, EC 4.2.1.20). Catalysed by tryptophan synthase alpha chain: trpA; tryptophan synthase beta chain: trpB.
- L-Methionine <=> S-Adenosyl-L-methionine. Orthophosphate + Diphosphate + S-Adenosyl-L-methionine <=> ATP + L-Methionine + H2O (R00177, EC 2.5.1.6). Catalysed by S-adenosylmethionine synthetase: metK (HPOK113_0205).
- Acetyl-CoA + Oxaloacetate <=> Citrate. Citrate + CoA <=> Acetyl-CoA + H2O + Oxaloacetate (R00351, EC 2.3.3.1). Catalysed by citrate synthase: gltA (HPOK113_1314).
- Citrate <=> cis-Aconitate. Citrate <=> cis-Aconitate + H2O (R01325, EC 4.2.1.3). Catalysed by aconitate hydratase 2 / 2-methylisocitrate dehydratase: acnB (HPOK113_0793).
- cis-Aconitate <=> Isocitrate. Isocitrate <=> cis-Aconitate + H2O (R01900, EC 4.2.1.3). Catalysed by aconitate hydratase 2 / 2-methylisocitrate dehydratase: acnB.
- Ammonia <=> L-Glutamine. ATP + L-Glutamate + Ammonia <=> ADP + Orthophosphate + L-Glutamine (R00253, EC 6.3.1.2). Catalysed by glutamine synthetase: glnA (HPOK113_0494).
- L-Glutamine <=> Carbamoyl phosphate. 2 ATP + L-Glutamine + HCO3- + H2O <=> 2 ADP + Orthophosphate + L-Glutamate + Carbamoyl phosphate (R00575, EC 6.3.5.5). Catalysed by carbamoyl-phosphate synthase large subunit: carB (HPOK113_0926); carbamoyl-phosphate synthase small subunit: carA (HPOK113_1193).
- Chorismate <=> Prephenate (R01715, EC 5.4.99.5). Catalysed by chorismate mutase: pheA (HPOK113_0300).
- Phenylpyruvate <=> L-Phenylalanine. L-Phenylalanine + 2-Oxoglutarate <=> Phenylpyruvate + L-Glutamate (R00694, EC 2.6.1.1). Catalysed by aspartate aminotransferase: aspB (HPOK113_0685).
